# Ribosome - Rhodococcus sp. p52
KEGG pathway rhq03010
Organism: Rhodococcus sp. p52 (Prokaryotes > Bacteria > Actinomycetota > Rhodococcus)
Derived from the reference map by orthology, which does not show that the pathway is active here.
Only part of this genome's gene assignments is listed here.
Class: Genetic Information Processing > Translation

Genes:
* IM25_00385: 50S ribosomal protein L16 [K02878]
* IM25_11330: 50S ribosomal protein L25/general stress protein Ctc [K02897]
* IM25_15075: 30S ribosomal protein S16 [K02959]
* IM25_00375: 30S ribosomal protein S17 [K02961]
* IM25_05865: 30S ribosomal protein S6 [K02990]
* IM25_00760: 30S ribosomal protein S7 [K02992]
